# Ribosome - Saccharolobus solfataricus 98/2
KEGG pathway sol03010
Organism: Saccharolobus solfataricus 98/2 (Prokaryotes > Archaea > Thermoproteota > Saccharolobus)
The steps and any description are KEGG's general ones. This genome's genes are matched to them by orthology.
Class: Genetic Information Processing > Translation

[Genes]
Ssol_R0046: 16S ribosomal RNA [K01977]
Ssol_R0047: 23S ribosomal RNA [K01980]
Ssol_R0008: 5S ribosomal RNA [K01985]
Ssol_1802: ribosomal protein S3Ae [K02984]
Ssol_1766: Ribosomal protein S4E, central domain protein [K02987]
Ssol_1388: Ribosomal protein S6e [K02991]
Ssol_1141: ribosomal protein S8e [K02995]
Ssol_1262: Ribosomal protein S17e [K02962]
Ssol_1327: Ribosomal protein S19e [K02966]
Ssol_1410: SSU ribosomal protein S24E (rps24E) [K02974]
Ssol_1398: 30S ribosomal protein S25e [K02975]
Ssol_1636: Ribosomal protein S26E [K02976]
Ssol_2022: Ribosomal protein S27E [K02978]
Ssol_1409: Ribosomal protein S27a [K02977]
Ssol_1209: Ribosomal protein S28e [K02979]
Ssol_1914: Ribosomal protein S30 [K02983]
Ssol_1047: ribosomal protein S2 [K02967]
Ssol_1772: ribosomal protein S3 [K02982]
Ssol_1054: ribosomal protein S4 [K02986]
Ssol_1758: ribosomal protein S5 [K02988]
Ssol_1197: ribosomal protein S7 [K02992]
Ssol_1763: ribosomal protein S8 [K02994]
Ssol_1049: ribosomal protein S9P [K02996]
Ssol_1195: ribosomal protein S10 [K02946]
Ssol_1053: ribosomal protein S11P [K02948]
Ssol_1199: ribosomal protein S23 (S12) [K02950]
Ssol_1055: ribosomal protein S13P [K02952]
Ssol_1764: ribosomal protein S14 [K02954]
Ssol_1386: Ribosomal S13S15 domain protein [K02956]
Ssol_1769: ribosomal protein S17P [K02961]
Ssol_1774: ribosomal protein S19 [K02965]
Ssol_1777: 50S ribosomal protein L4P [K02930]
Ssol_1068: ribosomal protein L7Ae/L30e/S12e/Gadd45 [K02936]
Ssol_1271: Ribosomal protein L10e/L16 [K02866]
Ssol_0248: Ribosomal protein L13e [K02873]
Ssol_1371: 50S ribosomal protein L14 [K02875]
Ssol_1799: Ribosomal protein L15e [K02877]
Ssol_1051: ribosomal protein L15 [K02883]
Ssol_1322: Ribosomal LX protein [K02944]
Ssol_1760: Ribosomal protein L19e [K02885]
Ssol_1808: Ribosomal protein L21e [K02889]
Ssol_1208: Ribosomal protein L24E [K02896]
Ssol_1201: ribosomal protein L7Ae/L30e/S12e/Gadd45 [K02908]
Ssol_1324: LSU ribosomal protein L31E (rpl31E) [K02910]
Ssol_1761: Ribosomal protein L32e [K02912]
Ssol_1752: Ribosomal protein L34e [K02915]
Ssol_1813: Ribosomal protein L37e [K02922]
Ssol_1790: Ribosomal L37ae protein [K02921]
Ssol_1325: Ribosomal protein L39e [K02924]
Ssol_1149: Ribosomal protein L40e [K02927]
Ssol_2021: Ribosomal protein L44E [K02929]
Ssol_1316: ribosomal protein L1 [K02863]
Ssol_1775: ribosomal protein L2 [K02886]
Ssol_1778: ribosomal protein L3 [K02906]
Ssol_1765: ribosomal protein L5 [K02931]
Ssol_1762: ribosomal protein L6P [K02933]
Ssol_1315: ribosomal protein L10 [K02864]
Ssol_1317: ribosomal protein L11 [K02867]
Ssol_1314: ribosomal protein 60S [K02869]
Ssol_1050: ribosomal protein L13 [K02871]
Ssol_1768: 50S ribosomal protein L14P [K02874]
Ssol_1756: ribosomal protein L15 [K02876]
Ssol_1759: ribosomal protein L18P/L5E [K02881]
Ssol_1773: ribosomal protein L22 [K02890]
Ssol_1776: ribosomal protein L23 [K02892]
Ssol_1767: ribosomal protein L24 [K02895]
Ssol_1771: ribosomal protein L29 [K02904]
Ssol_1757: ribosomal protein L30P [K02907]
